Lachnospiraceae oral taxon 107 str F0167 (ModelSEED/AGORA2_models): Reactions with no subsystem
Organism: an organism or community that the file does not name
6 reactions and 8 genes.

1. Stearoyl-glycerol-3-phosphate O-acyltransferase
   Glycerol 3-phosphate + Stearoyl-CoA (n-C18:0CoA) -> 1-octadecanoyl-sn-glycerol 3-phosphate + CoA  (cytoplasm)
   Genes: HMPREF0491_RS03910 and HMPREF0491_RS03075

2. thymidine kinase GTPThymidine, EC 2.7.1.21
   GTP + Thymidine -> dTMP + GDP + H+  (cytoplasm)

3. ATP:(R)-Glycerate 3-Phosphotransferase Ec:2.7.1.31
   ATP + D-glycerate -> 3-Phospho-D-glycerate + ADP + H+  (cytoplasm)
   Genes: HMPREF0491_RS13015

4. bio1
   0.0030965 10-Formyltetrahydrofolate + 0.0030965 2-Demethylmenaquinone 8 + 0.0030965 5-Methyltetrahydrofolate + 0.0030965 acyl carrier protein + 0.025011 Peptidoglycan polymer (n subunits) + 0.0030965 Adenosylcobalamin + 0.42793 L-alanine + 0.0030965 S-Adenosyl-L-methionine + 0.2467 L-arginine + 0.20083 L-asparagine + 0.20083 L-aspartate + 40.1102 ATP + 0.0030965 calcium(2+) + 0.0030965 Chloride + 0.010648 cardiolipin (tetraoctadecanoyl, n-C18:0) + 0.010648 cardiolipin (14-methyl-hexadecanoyl, anteiso-C17) + 0.010648 cardiolipin (15-methyl-hexadecanoyl, iso-C17) + 0.0030965 CoA + 0.0030965 Co2+ + 0.084104 CTP + 0.0030965 Cu2+ + 0.076147 L-cysteine + 0.020542 dATP + 0.011505 dCTP + 0.011505 dGTP + DNA replication + 0.020542 dTTP + 0.0030965 FAD + 0.0030965 Fe2+ + 0.0030965 Fe3+ + 0.21909 L-glutamine + 0.21909 L-glutamate + 0.50987 Glycine + 0.001806 glycerol teichoic acid (n=45), linked, unsubstituted + 0.001806 glycerol teichoic acid (n=45), linked, D-ala substituted + 0.001806 glycerol teichoic acid (n=45), linked, glucose substituted + 0.0030965 Reduced glutathione + 0.13541 GTP + 35.5403 H2O + 0.079264 L-histidine + 0.2418 L-isoleucine + 0.0030965 potassium + 0.37539 L-leucine + 0.28544 L-lysine + 0.1278 L-methionine + 0.0030965 magnesium + 0.0030965 Mn2+ + 0.0030965 Menaquinone 8 + 0.0030965 NAD+ + 0.0030965 NADP+ + 0.010648 phosphatidylethanolamine (dioctadecanoyl, n-C18:0) + 0.010648 Phosphatidylethanolamine (14-methyl-hexadecanoyl, anteiso-C17) + 0.010648 Phosphatidylethanolamine (15-methyl-hexadecanoyl, iso-C17) + 0.010648 Phosphatidylglycerol (dioctadecanoyl, n-C18:0) + 0.010648 Phosphatidylglycerol (14-methyl-hexadecanoyl, anteiso-C17) + 0.010648 Phosphatidylglycerol (15-methyl-hexadecanoyl, iso-C17) + 0.15452 L-phenylalanine + 0.0030965 Protoheme + 0.18435 L-proline + Protein biosynthesis + 0.0030965 Putrescine + 0.0030965 Pyridoxal 5-phosphate + 0.0030965 Ubiquinone-8 + 0.0030965 Riboflavin + RNA transcription + 0.17946 L-serine + 0.0030965 Siroheme + 0.0030965 sulfate + 0.0030965 Spermidine + 0.001885 minor teichoic acid (acetylgalactosamine glucose phosphate, n=30) + 0.001806 teichuronic acid (GlcA + GalNac, 45 repeating unit) + 0.0030965 5,6,7,8-Tetrahydrofolate + 0.0030965 Thiamine diphosphate + 0.21107 L-threonine + 0.047202 L-tryptophan + 0.12068 L-tyrosine + 0.025011 Undecaprenyl diphosphate + 0.001806 UDP-D-glucuronate + 0.090832 UTP + 0.35223 L-valine + 0.0030965 Zinc -> 0.025011 Peptidoglycan polymer (n-1 subunits) + 40 ADP + 0.0030965 apoprotein + Produced biomass + 0.0030965 Cobinamide + 0.0030965 5,6-Dimethylbenzimidazole + 40 H+ + 39.9969 phosphate + 0.48461 Diphosphate  (cytoplasm)

5. O-Acetyl-L-homoserine acetate-lyase, EC 2.5.1.49
   O-Acetyl-L-homoserine + Reduced thioredoxin + thiosulfate(2-) <-> Acetate + H+ + L-homocysteine + Sulfite + Oxidized thioredoxin  (cytoplasm)
   Genes: HMPREF0491_RS00490

6. Peptide-methionine thioredoxin-disulfide S-oxidoreductase
   H2O + Peptide-L-methionine + Oxidized thioredoxin <-> Peptide-L-methionine (R)-S-oxide + Reduced thioredoxin  (cytoplasm)
   Genes: HMPREF0491_RS13285 or HMPREF0491_RS01465 or HMPREF0491_RS01505 or HMPREF0491_RS14580

Genes: HMPREF0491_RS00490, HMPREF0491_RS03910, HMPREF0491_RS03075, HMPREF0491_RS13285, HMPREF0491_RS01465, HMPREF0491_RS01505, HMPREF0491_RS14580, HMPREF0491_RS13015